Cardiolipin Biosynthesis CL(a-13:0/a-13:0/i-15:0/a-25:0) (SMP0043810, PW044714)

Organism: Homo sapiens
Category: Disease

Summary:
Cardiolipin (CL) is an important component of the inner mitochondrial membrane where it constitutes about 20% of the total lipid composition. It is essential for the optimal function of numerous enzymes that are involved in mitochondrial energy metabolism. (Wikipedia) Cardiolipin biosynthesis occurs mainly in the mitochondria, but there also exists an alternative synthesis route for CDP-diacylglycerol that takes place in the endoplasmic reticulum. This second route may supplement this pathway. All membrane-localized enzymes are coloured dark green in the image. First, dihydroxyacetone phosphate (or glycerone phosphate) from glycolysis is used by the cytosolic enzyme glycerol-3-phosphate dehydrogenase [NAD(+)] to synthesize sn-glycerol 3-phosphate. Second, the mitochondrial outer membrane enzyme glycerol-3-phosphate acyltransferase esterifies an acyl-group to the sn-1 position of sn-glycerol 3-phosphate to form 1-acyl-sn-glycerol 3-phosphate (lysophosphatidic acid or LPA). Third, the enzyme 1-acyl-sn-glycerol-3-phosphate acyltransferase converts LPA into phosphatidic acid (PA or 1,2-diacyl-sn-glycerol 3-phosphate) by esterifying an acyl-group to the sn-2 position of the glycerol backbone. PA is then transferred to the inner mitochondrial membrane to continue cardiolipin synthesis. Fourth, magnesium-dependent phosphatidate cytidylyltransferase catalyzes the conversion of PA into CDP-diacylglycerol. Fifth, CDP-diacylglycerol--glycerol-3-phosphate 3-phosphatidyltransferase synthesizes phosphatidylglycerophosphate (PGP). Sixth, phosphatidylglycerophosphatase and protein-tyrosine phosphatase dephosphorylates PGP to form phosphatidylglycerol (PG). Last, cardiolipin synthase catalyzes the synthesis of cardiolipin by transferring a phosphatidyl group from a second CDP-diacylglycerol to PG. It requires a divalent metal cation cofactor. Newly synthesized cardiolipins undergo remodeling, a process carried out by the enzyme tafazzin. A mutated tafazzin gene disrupts this post-synthetic remodeling and causes Barth syndrome (BTHS), an X-linked human disease (PMID: 16973164). BTHS patients seem to lack acyl specificity and consequently, many potential cardiolipin species can exist (PMID: 16226238).

Reactions:
1. NADH + Dihydroxyacetone phosphate + Hydrogen Ion => NAD + Glycerol 3-phosphate; catalysed by Glycerol-3-phosphate dehydrogenase [NAD(+)], cytoplasmic (GPD1)
2. Anteisotridecanoyl-CoA + Glycerol 3-phosphate => Coenzyme A + LPA(a-13:0/0:0); catalysed by Glycerol-3-phosphate acyltransferase 1, mitochondrial (GPAM)
3. Anteisotridecanoyl-CoA + LPA(a-13:0/0:0) => Coenzyme A + PA(a-13:0/a-13:0); catalysed by 1-acyl-sn-glycerol-3-phosphate acyltransferase epsilon (AGPAT5)
4. Cytidine triphosphate + PA(a-13:0/a-13:0) => CDP-DG(a-13:0/a-13:0) + Pyrophosphate; catalysed by Phosphatidate cytidylyltransferase 2 (CDS2); EC 2.7.7.41
5. CDP-DG(a-13:0/a-13:0) + Glycerol 3-phosphate => Cytidine monophosphate + PGP(a-13:0/a-13:0); catalysed by CDP-diacylglycerol--glycerol-3-phosphate 3-phosphatidyltransferase, mitochondrial (PGS1); EC 2.7.8.5
6. Water + PGP(a-13:0/a-13:0) => Phosphate + PG(a-13:0/a-13:0); catalysed by Phosphatidylglycerophosphatase and protein-tyrosine phosphatase 1 (PTPMT1)
7. CDP-DG(i-15:0/a-25:0) + PG(a-13:0/a-13:0) => Cytidine monophosphate + CL(a-13:0/a-13:0/i-15:0/a-25:0); catalysed by Cardiolipin synthase (CRLS1)

Linked pathways:
Glycolysis via Dihydroxyacetone phosphate

Proteins:
Phosphatidate cytidylyltransferase 2 (CDS2, O95674); Cardiolipin synthase (CRLS1, Q9UJA2); CDP-diacylglycerol--glycerol-3-phosphate 3-phosphatidyltransferase, mitochondrial (PGS1, Q32NB8); Glycerol-3-phosphate acyltransferase 1, mitochondrial (GPAM, Q9HCL2); Glycerol-3-phosphate dehydrogenase [NAD(+)], cytoplasmic (GPD1, P21695); Phosphatidylglycerophosphatase and protein-tyrosine phosphatase 1 (PTPMT1, Q8WUK0); 1-acyl-sn-glycerol-3-phosphate acyltransferase epsilon (AGPAT5, Q9NUQ2)

Metabolites:
Anteisotridecanoyl-CoA; CDP-DG(a-13:0/a-13:0); CDP-DG(i-15:0/a-25:0); CL(a-13:0/a-13:0/i-15:0/a-25:0); Coenzyme A; Cytidine monophosphate; Cytidine triphosphate; Dihydroxyacetone phosphate; Glycerol 3-phosphate; Hydrogen Ion; LPA(a-13:0/0:0); NAD; NADH; PA(a-13:0/a-13:0); PG(a-13:0/a-13:0); PGP(a-13:0/a-13:0); Phosphate; Pyrophosphate; Water

References:
PMID 16678169, PMID 21173190, PMID 22409430, PMID 18238778, PMID 16460752, PMID 24549054, PMID 7772607, PMID 14702039, PMID 17974005